AGORA2 Salmonella enterica subsp enterica serovar Typhimurium str STm3: Pentose and glucuronate interconversions
Organism: Salmonella enterica subsp enterica serovar Typhimurium str STm3
31 reactions and 54 genes.

1. 2-dehydro-3-deoxy-D-pentonate aldolase
   2-Dehydro-3-deoxy-L-pentonate <-> glycolaldehyde + Pyruvate  (cytosol)
   Genes: WP_001198742.1

2. 2-Dehydro-3-deoxy-D-fuconate glycolaldehyde
   2-Dehydro-3-deoxy-D-fuconate <-> (R)-lactaldehyde + Pyruvate  (cytosol)
   Genes: WP_001198742.1

3. lacaldehyde reductase (R-propane-1,2-diol forming), EC 1.1.1.77
   H+ + (R)-lactaldehyde + NADH <-> (R)-propane-1,2-diol + NAD+  (cytosol)
   Genes: WP_000009249.1 or WP_000013565.1 or B573_RS46065

4. Lacaldehyde reductase (R-propane-1,2-diol forming), NADPH, EC 1.1.1.21
   H+ + (R)-lactaldehyde + NADPH <-> (R)-propane-1,2-diol + NADP+  (cytosol)
   Genes: B573_RS40235

5. arabinose-5-phosphate isomerase, EC 5.3.1.13
   D-ribulose 5-phosphate(2-) <-> D-Arabinose 5-phosphate  (cytosol)
   Genes: B573_RS47185 or (B573_RS35100 or B573_RS51355)

6. ATP:D-arabinose 5-phosphotransferase
   D-Arabinose + ATP <-> ADP + D-Arabinose 5-phosphate + H+  (cytosol)
   Genes: B573_RS40890

7. altronate hydrolase, EC 4.2.1.7
   D-Altronate -> 2-Dehydro-3-deoxy-D-gluconate + H2O  (cytosol)
   Genes: B573_RS30650

8. 2-dehydro-3-deoxygluconokinase, EC 2.7.1.178, 2.7.1.45
   2-Dehydro-3-deoxy-D-gluconate + ATP -> 2-Dehydro-3-deoxy-D-gluconate 6-phosphate + ADP + H+  (cytosol)
   Genes: B573_RS41945

9. 2-deoxy-D-gluconate 3-dehydrogenase
   2-Dehydro-3-deoxy-D-gluconate + NAD+ <-> 2,5-Diketo-3-deoxy-D-gluconate + H+ + NADH  (cytosol)
   Genes: B573_RS35105 or WP_000602490.1

10. L-arabinose isomerase, EC 5.3.1.4
   L-arabinose <-> L-Ribulose  (cytosol)
   Genes: (WP_000151691.1 or B573_RS32780) or (B573_RS45145 or WP_001170627.1 or B573_RS33425 or B573_RS39980 or B573_RS40075)

11. 2-deoxy-D-gluconate 3-dehydrogenase
   2-Deoxy-D-gluconate + NAD+ <-> 3-Dehydro-2-deoxy-D-gluconate + H+ + NADH  (cytosol)
   Genes: B573_RS35105 or WP_000602490.1

12. D ribose aldose ketose isomerase
   D-ribose <-> D-ribulose  (cytosol)
   Genes: B573_RS36510

13. L-Galactono-1,4-lactone:oxygen 3-oxidoreductase
   L-Galactono-1,4-lactone + O2 <-> L-ascorbate + Hydrogen peroxide + H+  (cytosol)
   Genes: WP_000853952.1

14. D-Gluconate:NAD+ 5-oxidoreductase
   D-gluconate + NAD+ <-> 5-Dehydro-D-gluconate + H+ + NADH  (cytosol)
   Genes: WP_000998688.1

15. D-Galactono-1,4-lactone hydroxyacylhydrolase
   gamma-D-Galactonolactone + H2O <-> D-Galactonate + H+  (cytosol)
   Genes: WP_000560527.1

16. ATP:D-galacturonate 1-phosphotransferase
   ATP + D-Galacturonate <-> ADP + D-Galacturonate 1-phosphate  (cytosol)
   Genes: WP_000132082.1

17. glucuronate isomerase (D-glucuronate), EC 5.3.1.12
   D-glucuronate <-> D-Fructuronate  (cytosol)
   Genes: WP_000190182.1 or B573_RS34515

18. Mannonate oxidoreductase, EC 1.1.1.57
   D-Mannonate + NAD+ <-> D-Fructuronate + H+ + NADH  (cytosol)
   Genes: (WP_001181258.1 or B573_RS47445 or B573_RS34520 or B573_RS34775) or (WP_000379524.1 or WP_000437132.1)

19. glucuronate isomerase (D-galacturonate), EC 5.3.1.12
   D-Galacturonate <-> D-Tagaturonate  (cytosol)
   Genes: WP_000190182.1 or B573_RS34515

20. 3-keto-L-gulonate 6-phosphate decarboxylase, EC 4.1.1.85
   3-keto-L-gulonate-6-phosphate + H+ -> CO2 + L-Xylulose 5-phosphate  (cytosol)
   Genes: B573_RS49785

21. L-ribulose-5-phosphate 3-epimerase, EC 5.1.3.22, 5.-.-.-
   L-Ribulose 5-phosphate <-> L-Xylulose 5-phosphate  (cytosol)
   Genes: 1218145.3.3447_38.peg or 1218145.3.4386_37.peg

22. D-mannonate hydrolyase, EC 4.2.1.8
   D-Mannonate -> 2-Dehydro-3-deoxy-D-gluconate + H2O  (cytosol)
   Genes: B573_RS34525 or WP_000815487.1

23. ATP:D-ribulose-5-phosphate 1-phosphotransferase, EC 2.7.1.19
   ATP + D-ribulose 5-phosphate(2-) <-> ADP + H+ + D-Ribulose 1,5-bisphosphate  (cytosol)
   Genes: WP_001274690.1 or B573_RS37010

24. L-ribulose-phosphate 4-epimerase, EC 5.1.3.4
   L-Ribulose 5-phosphate <-> D-xylulose 5-phosphate(2-)  (cytosol)
   Genes: B573_RS32785 or WP_000893169.1 or WP_000888683.1

25. Rhamnulokinase, EC 2.7.1.5
   ATP + L-xylulose <-> ADP + H+ + L-Xylulose 1-phosphate  (cytosol)
   Genes: WP_000143970.1 or B573_RS33305

26. UDP galactose:undecaprenyl-phosphate galactose phosphotransferase
   Undecaprenyl phosphate + UDP-D-galactose(2-) <-> alpha-D-Galactosyl-diphosphoundecaprenol + UMP  (cytosol)
   Genes: B573_RS40085 or WP_000368707.1

27. UDP-glucose 4,6-hydro-lyase (UDP-4-dehydro-6-deoxy-D-glucose-forming)
   UDPglucose <-> H2O + UDP-4-dehydro-6-deoxy-D-glucose  (cytosol)
   Genes: B573_RS34525 or WP_000815487.1

28. UDPglucoseNAD+ oxidoreductase, EC 1.1.1.22
   H2O + 2 NAD+ + UDPglucose <-> 3 H+ + 2 NADH + UDP-D-glucuronate  (cytosol)
   Genes: B573_RS40095 or WP_000704831.1

29. xylose isomerase, EC 5.3.1.5
   aldehydo-D-xylose <-> D-xylulose  (cytosol)
   Genes: (WP_001149561.1 or B573_RS41715) or (B573_RS50570 or WP_000790037.1)

30. 3-Dehydro-L-gulonate:NAD+ 2-oxidoreductase, EC 1.1.1.130
   3-dehydro-L-gulonate + NADP+ <-> (4R,5S)-4,5,6-trihydroxy-2,3-dioxohexanoate + H+ + NADPH  (cytosol)
   Genes: B573_RS41680 or B573_RS41680

31. 2,3 dioxo-L-gulonate reductase, EC 1.1.1.-
   (4R,5S)-4,5,6-trihydroxy-2,3-dioxohexanoate + H+ + NADH -> 3-dehydro-L-gulonate + NAD+  (cytosol)
   Genes: B573_RS41680 or B573_RS41680